A KEGG organism pathway
Organism: Staphylococcus aureus subsp. aureus 11819-97 (CA-MRSA) (Prokaryotes > Bacteria > Bacilli > Staphylococcus) (part 5 of 6)
Derived from the reference map by orthology, which does not show that the pathway is active here.

## Further reactions
  2-Oxoglutarate <=> Succinyl-CoA. 2-Oxoglutarate + CoA + NAD+ <=> Succinyl-CoA + CO2 + NADH + H+ (R08549, EC 1.2.1.105). Catalysed by 2-oxoglutarate dehydrogenase E1 component: sucA; dihydrolipoyl dehydrogenase: MS7_1053, MS7_1536; 2-oxoglutarate dehydrogenase E2 component (dihydrolipoamide succinyltransferase): sucB.
  D-Glutamate <=> D-Glutamine. D-Glutamine + H2O <=> D-Glutamate + Ammonia (R01579, EC 3.5.1.2). Catalysed by phosphoribosylformylglycinamidine synthase subunit PurQ / glutaminase: purQ.
  2-Hydroxy-6-oxoocta-2,4,7-trienoate <=> 3-Vinylcatechol. 3-Vinylcatechol + Oxygen <=> 2-Hydroxy-6-oxoocta-2,4,7-trienoate (R05404, EC 1.13.11.2). Catalysed by catechol 2,3-dioxygenase: MS7_1151, MS7_2528.
  (S)-Methylmalonate semialdehyde <=> Methylmalonate. (S)-Methylmalonate semialdehyde + NAD+ + H2O <=> Methylmalonate + NADH + H+ (R03869, EC 1.2.1.3). Catalysed by aldehyde dehydrogenase (NAD+): aldA, MS7_2138.
  2-Methylpropanoyl-CoA <=> [Dihydrolipoyllysine-residue (2-methylpropanoyl)transferase] S-(2-methylpropanoyl)dihydrolipoyllysine. 2-Methylpropanoyl-CoA + Enzyme N6-(dihydrolipoyl)lysine <=> CoA + [Dihydrolipoyllysine-residue (2-methylpropanoyl)transferase] S-(2-methylpropanoyl)dihydrolipoyllysine (R02662, EC 2.3.1.168). Catalysed by 2-oxoisovalerate dehydrogenase E2 component (dihydrolipoyl transacylase): MS7_1533.
  D-Phenylalanine <=> Phenylpyruvate. D-Phenylalanine + 2-Oxoglutarate <=> Phenylpyruvate + D-Glutamate (R01582, EC 2.6.1.21). Catalysed by D-alanine transaminase: dat.
  Itaconate <=> Itaconyl-CoA. ATP + Itaconate + CoA <=> ADP + Orthophosphate + Itaconyl-CoA (R02404, EC 6.2.1.5). Catalysed by succinyl-CoA synthetase alpha subunit: sucD; succinyl-CoA synthetase beta subunit: sucC.
  D-Ribulose 5-phosphate <=> D-Ribitol 5-phosphate. D-Ribitol 5-phosphate + NADP+ <=> D-Ribulose 5-phosphate + NADPH + H+ (R01525, EC 1.1.1.405). Catalysed by ribitol-5-phosphate 2-dehydrogenase (NADP+): MS7_0240, MS7_0246.
  D-Ribulose 5-phosphate <=> D-Ribulose. ATP + D-Ribulose <=> ADP + D-Ribulose 5-phosphate (R01526, EC 2.7.1.16). Catalysed by L-ribulokinase: araB (MS7_0542).
  GTP <=> Guanosine 3'-diphosphate 5'-triphosphate. ATP + GTP <=> AMP + Guanosine 3'-diphosphate 5'-triphosphate (R00429, EC 2.7.6.5). Catalysed by GTP diphosphokinase / guanosine-3',5'-bis(diphosphate) 3'-diphosphatase: relA (MS7_1649); GTP pyrophosphokinase: yjbM (MS7_0961), ywaC (MS7_2512).
  Guanosine 3',5'-bis(diphosphate) <=> GDP. Guanosine 3',5'-bis(diphosphate) + H2O <=> GDP + Diphosphate (R00336, EC 3.1.7.2). Catalysed by GTP diphosphokinase / guanosine-3',5'-bis(diphosphate) 3'-diphosphatase: relA.
  GDP <=> GTP. GTP + Pyruvate <=> GDP + Phosphoenolpyruvate (R00430, EC 2.7.1.40). Catalysed by pyruvate kinase: pyk.
  Guanine <=> GMP. GMP + Diphosphate <=> Guanine + 5-Phospho-alpha-D-ribose 1-diphosphate (R01229, EC 2.4.2.22, 2.4.2.8). Catalysed by hypoxanthine phosphoribosyltransferase: hpt (MS7_0487); xanthine phosphoribosyltransferase: xpt (MS7_0377).
  Xanthine <=> Xanthosine 5'-phosphate. Xanthosine 5'-phosphate + Diphosphate <=> Xanthine + 5-Phospho-alpha-D-ribose 1-diphosphate (R02142, EC 2.4.2.22, 2.4.2.8). Catalysed by hypoxanthine phosphoribosyltransferase: hpt; xanthine phosphoribosyltransferase: xpt.
  Xanthosine <=> Xanthine. Xanthosine + Orthophosphate <=> Xanthine + alpha-D-Ribose 1-phosphate (R02297, EC 2.4.2.1). Catalysed by purine-nucleoside phosphorylase: MS7_0127, MS7_2156.
  dGTP <=> dGMP. dGTP + H2O <=> dGMP + Diphosphate (R01855, EC 3.6.1.-). Catalysed by XTP/dITP diphosphohydrolase: rdgB (MS7_1108).
  Deoxyguanosine <=> dGMP. ATP + Deoxyguanosine <=> ADP + dGMP (R01967, EC 2.7.1.113). Catalysed by deoxyguanosine kinase: dgk (MS7_0547).
  Deoxyguanosine <=> Guanine. Deoxyguanosine + Orthophosphate <=> Guanine + 2-Deoxy-D-ribose 1-phosphate (R01969, EC 2.4.2.1). Catalysed by purine-nucleoside phosphorylase: MS7_0127, MS7_2156.
  GTP <=> dGTP. GTP + Formate <=> dGTP + CO2 + H2O (R11633, EC 1.1.98.6). Catalysed by ribonucleoside-triphosphate reductase (formate): nrdD (MS7_2622).
  Dihydrofolate <=> Folate. Dihydrofolate + NAD+ <=> Folate + NADH + H+ (R02235, EC 1.5.1.3). Catalysed by dihydrofolate reductase: folA.
  Folate <=> Tetrahydrofolate. Tetrahydrofolate + 2 NAD+ <=> Folate + 2 NADH + 2 H+ (R00937, EC 1.5.1.3). Catalysed by dihydrofolate reductase: folA.
  Folinic acid <=> 5,10-Methenyltetrahydrofolate. ATP + Folinic acid + H+ <=> ADP + Orthophosphate + 5,10-Methenyltetrahydrofolate (R02301, EC 6.3.3.2). Catalysed by 5-formyltetrahydrofolate cyclo-ligase: MS7_1567.
  Tetrahydrofolate <=> 10-Formyltetrahydrofolate. L-Methionyl-tRNA + 10-Formyltetrahydrofolate <=> Tetrahydrofolate + N-Formylmethionyl-tRNA (R03940, EC 2.1.2.9). Catalysed by methionyl-tRNA formyltransferase: fmt (MS7_1174).
  Tetrahydrofolate <=> 5,10-Methenyltetrahydrofolate. 5'-Phosphoribosylglycinamide + 5,10-Methenyltetrahydrofolate + H2O <=> 5'-Phosphoribosyl-N-formylglycinamide + Tetrahydrofolate (R04326, EC 2.1.2.2). Catalysed by phosphoribosylglycinamide formyltransferase 1: purN.
  Folate <=> Tetrahydrofolate. Tetrahydrofolate + 2 NADP+ <=> Folate + 2 NADPH + 2 H+ (R00940, EC 1.5.1.3). Catalysed by dihydrofolate reductase: folA.
  Dihydrofolate <=> Folate. Dihydrofolate + NADP+ <=> Folate + NADPH + H+ (R02236, EC 1.5.1.3). Catalysed by dihydrofolate reductase: folA.
  Adenosine <=> Adenine. Adenosine + Orthophosphate <=> Adenine + alpha-D-Ribose 1-phosphate (R01561, EC 2.4.2.1). Catalysed by purine-nucleoside phosphorylase: MS7_0127, MS7_2156; purine-nucleoside/S-methyl-5'-thioadenosine phosphorylase / adenosine deaminase: MS7_1144.
  AMP <=> Adenine. AMP + Diphosphate <=> Adenine + 5-Phospho-alpha-D-ribose 1-diphosphate (R00190, EC 2.4.2.7). Catalysed by adenine phosphoribosyltransferase: apt (MS7_1650).
  dATP <=> dADP. dATP + Pyruvate <=> dADP + Phosphoenolpyruvate (R01138, EC 2.7.1.40). Catalysed by pyruvate kinase: pyk.
  dADP <=> dAMP. ATP + dAMP <=> ADP + dADP (R01547, EC 2.7.4.3). Catalysed by adenylate kinase: adk.
  Deoxyadenosine <=> Adenine. Deoxyadenosine + Orthophosphate <=> Adenine + 2-Deoxy-D-ribose 1-phosphate (R02557, EC 2.4.2.1). Catalysed by purine-nucleoside phosphorylase: MS7_0127, MS7_2156.
  dAMP <=> Deoxyadenosine. ATP + Deoxyadenosine <=> ADP + dAMP (R02089, EC 2.7.1.76). Catalysed by deoxyadenosine/deoxycytidine kinase: dck (MS7_0546).
  ATP <=> dATP. ATP + Formate <=> dATP + CO2 + H2O (R11634, EC 1.1.98.6). Catalysed by ribonucleoside-triphosphate reductase (formate): nrdD.
  Methanesulfonic acid <=> Sulfite. Methanesulfonic acid + Reduced FMN + Oxygen <=> FMN + Sulfite + H2O + Formaldehyde (R10206, EC 1.14.14.34, 1.14.14.5). Catalysed by FMN reductase: MS7_0329.
  L-Methionine <=> L-Methionine S-oxide. L-Methionine + Thioredoxin disulfide + H2O <=> L-Methionine S-oxide + Thioredoxin (R02025, EC 1.8.4.14). Catalysed by L-methionine (R)-S-oxide reductase: MS7_1725.
  1-(5'-Phosphoribosyl)-5-amino-4-imidazolecarboxamide <=> 5-Amino-4-imidazolecarboxyamide. 1-(5'-Phosphoribosyl)-5-amino-4-imidazolecarboxamide + Diphosphate <=> 5-Amino-4-imidazolecarboxyamide + 5-Phospho-alpha-D-ribose 1-diphosphate (R04378, EC 2.4.2.7). Catalysed by adenine phosphoribosyltransferase: apt.
  Hypoxanthine <=> Deoxyinosine. Deoxyinosine + Orthophosphate <=> Hypoxanthine + 2-Deoxy-D-ribose 1-phosphate (R02748, EC 2.4.2.1). Catalysed by purine-nucleoside phosphorylase: MS7_0127, MS7_2156.
  IMP <=> Hypoxanthine. IMP + Diphosphate <=> Hypoxanthine + 5-Phospho-alpha-D-ribose 1-diphosphate (R01132, EC 2.4.2.8). Catalysed by hypoxanthine phosphoribosyltransferase: hpt.
  IMP <=> GMP. IMP + Ammonia + NADP+ <=> GMP + NADPH + H+ (R01134, EC 1.7.1.7). Catalysed by GMP reductase: guaC (MS7_1296).
  Dimethylallyl diphosphate <=> tRNA containing 6-isopentenyladenosine. Dimethylallyl diphosphate + tRNA adenine <=> Diphosphate + tRNA containing 6-isopentenyladenosine (R01122, EC 2.5.1.75). Catalysed by tRNA dimethylallyltransferase: miaA (MS7_1260).
  3-Methyl-2-oxobutanoic acid <=> [Dihydrolipoyllysine-residue (2-methylpropanoyl)transferase] S-(2-methylpropanoyl)dihydrolipoyllysine. 3-Methyl-2-oxobutanoic acid + Enzyme N6-(lipoyl)lysine <=> [Dihydrolipoyllysine-residue (2-methylpropanoyl)transferase] S-(2-methylpropanoyl)dihydrolipoyllysine + CO2 (R01701, EC 1.2.4.4). Catalysed by 2-oxoisovalerate dehydrogenase E1 component subunit alpha: bfmBAA; 2-oxoisovalerate dehydrogenase E1 component subunit beta: bfmBAB.
  2-Oxobutanoate <=> Propanoyl-CoA. 2-Oxobutanoate + CoA <=> Propanoyl-CoA + Formate (R06987, EC 2.3.1.54). Catalysed by formate C-acetyltransferase: pflB.
  2-Oxobutanoate <=> 2-(alpha-Hydroxypropyl)thiamine diphosphate. 2-Oxobutanoate + Thiamin diphosphate <=> 2-(alpha-Hydroxypropyl)thiamine diphosphate + CO2 (R10996, EC 1.2.4.4). Catalysed by 2-oxoisovalerate dehydrogenase E1 component subunit alpha: bfmBAA; 2-oxoisovalerate dehydrogenase E1 component subunit beta: bfmBAB.
  2-(alpha-Hydroxypropyl)thiamine diphosphate <=> Enzyme N6-(S-propyldihydrolipoyl)lysine. 2-(alpha-Hydroxypropyl)thiamine diphosphate + Enzyme N6-(lipoyl)lysine <=> Enzyme N6-(S-propyldihydrolipoyl)lysine + Thiamin diphosphate (R10997, EC 1.2.4.4). Catalysed by 2-oxoisovalerate dehydrogenase E1 component subunit alpha: bfmBAA; 2-oxoisovalerate dehydrogenase E1 component subunit beta: bfmBAB.
  (S)-3-Methyl-2-oxopentanoic acid <=> [Dihydrolipoyllysine-residue (2-methylpropanoyl)transferase] S-(2-methylbutanoyl)dihydrolipoyllysine. (S)-3-Methyl-2-oxopentanoic acid + Enzyme N6-(lipoyl)lysine <=> [Dihydrolipoyllysine-residue (2-methylpropanoyl)transferase] S-(2-methylbutanoyl)dihydrolipoyllysine + CO2 (R04225, EC 1.2.4.4). Catalysed by 2-oxoisovalerate dehydrogenase E1 component subunit alpha: bfmBAA; 2-oxoisovalerate dehydrogenase E1 component subunit beta: bfmBAB.
  (S)-2-Methylbutanoyl-CoA <=> [Dihydrolipoyllysine-residue (2-methylpropanoyl)transferase] S-(2-methylbutanoyl)dihydrolipoyllysine. (S)-2-Methylbutanoyl-CoA + Enzyme N6-(dihydrolipoyl)lysine <=> CoA + [Dihydrolipoyllysine-residue (2-methylpropanoyl)transferase] S-(2-methylbutanoyl)dihydrolipoyllysine (R03174, EC 2.3.1.168). Catalysed by 2-oxoisovalerate dehydrogenase E2 component (dihydrolipoyl transacylase): MS7_1533.
  D-Fructose <=> D-Fructose 6-phosphate. ATP + D-Fructose <=> ADP + D-Fructose 6-phosphate (R00760, EC 2.7.1.4). Catalysed by fructokinase: frk1 (MS7_2051).
  D-Fructose 1-phosphate <=> Glycerone phosphate. D-Fructose 1-phosphate <=> Glycerone phosphate + D-Glyceraldehyde (R02568, EC 4.1.2.13). Catalysed by fructose-bisphosphate aldolase, class I: fda; fructose-bisphosphate aldolase, class II: fba.
  D-Fructose 1-phosphate <=> D-Fructose 1,6-bisphosphate. ATP + D-Fructose 1-phosphate <=> ADP + D-Fructose 1,6-bisphosphate (R13203, EC 2.7.1.56). Catalysed by 1-phosphofructokinase: pfkB (MS7_0750).
  D-Mannose <=> D-Mannose 6-phosphate. Protein N(pi)-phospho-L-histidine + D-Mannose <=> Protein histidine + D-Mannose 6-phosphate (R02630, EC 2.7.1.191). Catalysed by mannose PTS system EIIBCA component: manP (MS7_2646).
  D-Fructose <=> D-Fructose 1-phosphate. Protein N(pi)-phospho-L-histidine + D-Fructose <=> Protein histidine + D-Fructose 1-phosphate (R03232, EC 2.7.1.202). Catalysed by fructose PTS system EIIBC or EIIC component: fruA (MS7_0751).
  alpha-D-Glucose <=> beta-D-Glucose (R01602, EC 5.1.3.3). Catalysed by aldose 1-epimerase: MS7_2357.
  beta-D-Glucose <=> beta-D-Glucose 6-phosphate. ATP + beta-D-Glucose <=> ADP + beta-D-Glucose 6-phosphate (R01600, EC 2.7.1.2). Catalysed by glucokinase: MS7_1564.
  alpha-D-Glucose 6-phosphate <=> alpha-D-Glucose. Protein N(pi)-phospho-L-histidine + D-Glucose <=> Protein histidine + alpha-D-Glucose 6-phosphate (R02738, EC 2.7.1.199). Catalysed by sugar PTS system EIIA component: crr (MS7_1378); maltose/glucose PTS system EIICB component: MS7_0229; glucose PTS system EIICBA or EIICB component: ptsG (MS7_0182), glcB (MS7_2543).
  Cytidine <=> Uridine. Cytidine + H2O <=> Uridine + Ammonia (R01878, EC 3.5.4.5). Catalysed by cytidine deaminase: cdd (MS7_1585).
  Uracil <=> Pseudouridine 5'-phosphate. Uracil + D-Ribose 5-phosphate <=> Pseudouridine 5'-phosphate + H2O (R01055, EC 4.2.1.70). Catalysed by pseudouridylate synthase: MS7_0302.
  Cytidine <=> Cytosine. Cytidine + Orthophosphate <=> Cytosine + alpha-D-Ribose 1-phosphate (R02296, EC 2.4.2.2). Catalysed by pyrimidine-nucleoside phosphorylase: pdp.
  CMP <=> Cytidine. ATP + Cytidine <=> ADP + CMP (R00513, EC 2.7.1.48). Catalysed by uridine kinase: udk (MS7_1627).
  CMP <=> Cytidine. UTP + Cytidine <=> UDP + CMP (R00516). Catalysed by uridine kinase: udk.
  CMP <=> Cytidine. GTP + Cytidine <=> GDP + CMP (R00517, EC 2.7.1.48). Catalysed by uridine kinase: udk.
  CMP <=> Cytidine. dATP + Cytidine <=> dADP + CMP (R01548). Catalysed by uridine kinase: udk.
  CMP <=> Cytidine. dGTP + Cytidine <=> dGDP + CMP (R02091). Catalysed by uridine kinase: udk.
  CMP <=> Cytidine. dCTP + Cytidine <=> dCDP + CMP (R02371). Catalysed by uridine kinase: udk.
  CMP <=> Cytidine. dUTP + Cytidine <=> dUDP + CMP (R02372). Catalysed by uridine kinase: udk.
  CDP <=> CMP. ATP + CMP <=> ADP + CDP (R00512, EC 2.7.4.25). Catalysed by CMP/dCMP kinase: cmk (MS7_1431).
  dUDP <=> dUMP. ATP + dUMP <=> ADP + dUDP (R02098, EC 2.7.4.9). Catalysed by dTMP kinase: tmk.
  dUMP <=> dCMP. dCMP + H2O <=> dUMP + Ammonia (R01663, EC 3.5.4.12). Catalysed by dCMP deaminase: MS7_1606.
  dUTP <=> UTP. UTP + Formate <=> dUTP + CO2 + H2O (R11635, EC 1.1.98.6). Catalysed by ribonucleoside-triphosphate reductase (formate): nrdD.
  CTP <=> dCTP. CTP + Formate <=> dCTP + CO2 + H2O (R11636, EC 1.1.98.6). Catalysed by ribonucleoside-triphosphate reductase (formate): nrdD.
  D-Lysine <=> 6-Amino-2-oxohexanoate. D-Lysine + 2-Oxo acid <=> 6-Amino-2-oxohexanoate + D-Amino acid (R02851, EC 2.6.1.21). Catalysed by D-alanine transaminase: dat.
  L-Serine <=> Dehydroalanine. L-Serine <=> Dehydroalanine + H2O (R00590, EC 4.3.1.17). Catalysed by L-serine dehydratase: sdaAA, sdaAB.
  L-Serine <=> 5,10-Methylenetetrahydromethanopterin. L-Serine + 5,6,7,8-Tetrahydromethanopterin <=> 5,10-Methylenetetrahydromethanopterin + Glycine + H2O (R09099, EC 2.1.2.1). Catalysed by glycine hydroxymethyltransferase: glyA.
  Uroporphyrinogen I <=> Coproporphyrinogen I. Uroporphyrinogen I <=> Coproporphyrinogen I + 4 CO2 (R04972, EC 4.1.1.37). Catalysed by uroporphyrinogen decarboxylase: hemE.
  Heme <=> Heme O. Heme + H2O + trans,trans-Farnesyl diphosphate <=> Heme O + Diphosphate (R07411, EC 2.5.1.141). Catalysed by heme o synthase: cyoE (MS7_1073).
  Heme O <=> Heme A. Heme O + H2O + 2 Acceptor <=> Heme A + 2 Reduced acceptor (R07412, EC 1.17.99.9). Catalysed by heme a synthase: ctaA (MS7_1072).
  Hydroxyproline <=> L-1-Pyrroline-3-hydroxy-5-carboxylate. Hydroxyproline + NAD+ <=> L-1-Pyrroline-3-hydroxy-5-carboxylate + NADH + H+ (R03291, EC 1.5.1.2). Catalysed by pyrroline-5-carboxylate reductase: proC.
  Hydroxyproline <=> L-1-Pyrroline-3-hydroxy-5-carboxylate. Hydroxyproline + NADP+ <=> L-1-Pyrroline-3-hydroxy-5-carboxylate + NADPH + H+ (R03293, EC 1.5.1.2). Catalysed by pyrroline-5-carboxylate reductase: proC.
  alpha-D-Ribose 1-phosphate <=> D-Ribose 5-phosphate (R01057, EC 5.4.2.2, 5.4.2.7). Catalysed by phosphoglucomutase: pgcA; phosphopentomutase: deoB (MS7_0130).
  UMP <=> Uracil. UMP + Diphosphate <=> Uracil + 5-Phospho-alpha-D-ribose 1-diphosphate (R00966, EC 2.4.2.9). Catalysed by uracil phosphoribosyltransferase: upp (MS7_2128); pyrimidine operon attenuation protein / uracil phosphoribosyltransferase: pyrR (MS7_1155).
  UMP <=> Uridine. UTP + Uridine <=> UDP + UMP (R00967). Catalysed by uridine kinase: udk.
  UMP <=> Uridine. GTP + Uridine <=> GDP + UMP (R00968, EC 2.7.1.48). Catalysed by uridine kinase: udk.
  UMP <=> Uridine. ITP + Uridine <=> IDP + UMP (R00970). Catalysed by uridine kinase: udk.
  UMP <=> Uridine. dGTP + Uridine <=> dGDP + UMP (R01880). Catalysed by uridine kinase: udk.
  UMP <=> Uridine. dTTP + Uridine <=> dTDP + UMP (R02097). Catalysed by uridine kinase: udk.
  UMP <=> Uridine. dCTP + Uridine <=> dCDP + UMP (R02327). Catalysed by uridine kinase: udk.
  UMP <=> Uridine. dUTP + Uridine <=> dUDP + UMP (R02332). Catalysed by uridine kinase: udk.
  Thiamin diphosphate <=> Thiamin monophosphate. Thiamin diphosphate + H2O <=> Thiamin monophosphate + Orthophosphate (R00615, EC 3.6.1.-). Catalysed by ribosome biogenesis GTPase / thiamine phosphate phosphatase: rsgA.
  Thiamin diphosphate <=> Thiamin triphosphate. Thiamin diphosphate + ADP <=> Thiamin triphosphate + AMP (R11319, EC 2.7.4.3). Catalysed by adenylate kinase: adk.
  1-Phosphatidyl-D-myo-inositol <=> Inositol 1-phosphate. 1-Phosphatidyl-D-myo-inositol + H2O <=> Inositol 1-phosphate + 1,2-Diacyl-sn-glycerol (R03332, EC 3.1.4.3, 4.6.1.13). Catalysed by phospholipase C: sph (MS7_2035); 1-phosphatidylinositol phosphodiesterase: MS7_0088.
  Inositol 1-phosphate <=> myo-Inositol. Inositol 1-phosphate + H2O <=> myo-Inositol + Orthophosphate (R01185, EC 3.1.3.25). Catalysed by myo-inositol-1(or 4)-monophosphatase: MS7_1064, MS7_2328.
  Links Menaquinol and Menaquinone. 2 Menaquinol + Oxygen + n H+ <=> 2 Menaquinone + 2 H2O + n H+ (R09492, EC 7.1.1.5). Catalysed by cytochrome aa3-600 menaquinol oxidase subunit II: qoxA (MS7_1018); cytochrome aa3-600 menaquinol oxidase subunit I: qoxB (MS7_1017); cytochrome aa3-600 menaquinol oxidase subunit III: qoxC (MS7_1016); cytochrome aa3-600 menaquinol oxidase subunit IV: qoxD (MS7_1015).
  2-Polyprenyl-6-methoxy-1,4-benzoquinone <=> 2-Polyprenyl-3-methyl-6-methoxy-1,4-benzoquinone. 2-Polyprenyl-6-methoxy-1,4-benzoquinone + S-Adenosyl-L-methionine <=> 2-Polyprenyl-3-methyl-6-methoxy-1,4-benzoquinone + S-Adenosyl-L-homocysteine (R08774). Catalysed by demethylmenaquinone methyltransferase / 2-methoxy-6-polyprenyl-1,4-benzoquinol methylase: ubiE.
  Links Ubiquinol and Ubiquinone. 2 Ubiquinol + Oxygen + 4 H+ <=> 2 Ubiquinone + 2 H2O + 4 H+ (R11325, EC 7.1.1.7). Catalysed by cytochrome bd ubiquinol oxidase subunit I: MS7_1043; cytochrome bd ubiquinol oxidase subunit II: MS7_1044.
  L-Homocysteine <=> Hydrogen sulfide. L-Homocysteine + H2O <=> Hydrogen sulfide + Ammonia + 2-Oxobutanoate (R01283, EC 4.4.1.2). Catalysed by cystathionine gamma-lyase / homocysteine desulfhydrase: mccB.
  UDP-N-acetylmuramoyl-L-alanyl-gamma-D-glutamyl-meso-2,6-diaminopimelate <=> UDP-N-acetylmuramoyl-L-alanyl-D-glutamyl-6-carboxy-L-lysyl-D-alanyl-D-alanine. ATP + UDP-N-acetylmuramoyl-L-alanyl-gamma-D-glutamyl-meso-2,6-diaminopimelate + D-Alanyl-D-alanine <=> ADP + Orthophosphate + UDP-N-acetylmuramoyl-L-alanyl-D-glutamyl-6-carboxy-L-lysyl-D-alanyl-D-alanine (R04617, EC 6.3.2.10). Catalysed by UDP-N-acetylmuramoyl-tripeptide--D-alanyl-D-alanine ligase: murF (MS7_2098).
  UDP-N-acetylmuramoyl-L-alanyl-D-glutamyl-6-carboxy-L-lysyl-D-alanyl-D-alanine <=> Undecaprenyl-diphospho-N-acetylmuramoyl-L-alanyl-D-glutamyl-meso-2,6-diaminopimeloyl-D-alanyl-D-alanine. UDP-N-acetylmuramoyl-L-alanyl-D-glutamyl-6-carboxy-L-lysyl-D-alanyl-D-alanine + di-trans,poly-cis-Undecaprenyl phosphate <=> UMP + Undecaprenyl-diphospho-N-acetylmuramoyl-L-alanyl-D-glutamyl-meso-2,6-diaminopimeloyl-D-alanyl-D-alanine (R05630, EC 2.7.8.13). Catalysed by phospho-N-acetylmuramoyl-pentapeptide-transferase: mraY (MS7_1139).
  Undecaprenyl-diphospho-N-acetylmuramoyl-L-alanyl-D-glutamyl-meso-2,6-diaminopimeloyl-D-alanyl-D-alanine <=> Undecaprenyl-diphospho-N-acetylmuramoyl-(N-acetylglucosamine)-L-alanyl-D-glutamyl-meso-2,6-diaminopimeloyl-D-alanyl-D-alanine. Undecaprenyl-diphospho-N-acetylmuramoyl-L-alanyl-D-glutamyl-meso-2,6-diaminopimeloyl-D-alanyl-D-alanine + UDP-N-acetyl-alpha-D-glucosamine <=> Undecaprenyl-diphospho-N-acetylmuramoyl-(N-acetylglucosamine)-L-alanyl-D-glutamyl-meso-2,6-diaminopimeloyl-D-alanyl-D-alanine + UDP (R05032, EC 2.4.1.227). Catalysed by UDP-N-acetylglucosamine--N-acetylmuramyl-(pentapeptide) pyrophosphoryl-undecaprenol N-acetylglucosamine transferase: murG (MS7_1373).
  Sucrose <=> D-Glucose + D-Fructose. Sucrose + H2O <=> D-Fructose + D-Glucose (R00801, EC 3.2.1.20, 3.2.1.26). Catalysed by alpha-glucosidase: malA (MS7_1525); beta-fructofuranosidase: MS7_2052.
  alpha,alpha'-Trehalose 6-phosphate <=> D-Glucose. H2O + alpha,alpha'-Trehalose 6-phosphate <=> D-Glucose + D-Glucose 6-phosphate (R00837, EC 3.2.1.93). Catalysed by trehalose-6-phosphate hydrolase: treC (MS7_0449).
  D-Glucuronolactone <=> D-Glucarate. D-Glucuronolactone + NAD+ + 2 H2O <=> D-Glucarate + NADH + H+ (R02957, EC 1.2.1.3). Catalysed by aldehyde dehydrogenase (NAD+): aldA, MS7_2138.
  O-Succinyl-L-homoserine <=> 2-Oxobutanoate. O-Succinyl-L-homoserine + H2O <=> 2-Oxobutanoate + Succinate + Ammonia (R00999, EC 2.5.1.48). Catalysed by cystathionine gamma-synthase: metB.
  O-Succinyl-L-homoserine <=> L-Homocysteine. O-Succinyl-L-homoserine + Hydrogen sulfide <=> L-Homocysteine + Succinate (R01288, EC 2.5.1.48). Catalysed by cystathionine gamma-synthase: metB.
  Indole-3-acetaldehyde <=> Indole-3-acetate. Indole-3-acetaldehyde + NAD+ + H2O <=> Indole-3-acetate + NADH + H+ (R02678, EC 1.2.1.3). Catalysed by aldehyde dehydrogenase (NAD+): aldA, MS7_2138.
  3-Hydroxyanthranilate <=> Cinnavalininate. 2 3-Hydroxyanthranilate + 4 Oxygen <=> Cinnavalininate + 2 Superoxide + 2 Hydrogen peroxide + 2 H+ (R02670, EC 1.11.1.6). Catalysed by catalase: katA (MS7_1293).
  Nicotinate D-ribonucleotide <=> Nicotinate. Nicotinate D-ribonucleotide + Diphosphate + ADP + Orthophosphate <=> Nicotinate + 5-Phospho-alpha-D-ribose 1-diphosphate + ATP + H2O + H+ (R01724, EC 6.3.4.21). Catalysed by nicotinate phosphoribosyltransferase: MS7_1948.
  Nicotinate D-ribonucleoside <=> Nicotinate. Nicotinate D-ribonucleoside + Orthophosphate <=> Nicotinate + alpha-D-Ribose 1-phosphate + H+ (R02295, EC 2.4.2.1). Catalysed by purine-nucleoside phosphorylase: MS7_0127, MS7_2156.
  NAD+ <=> NADP+. ATP + NAD+ <=> ADP + NADP+ (R00104, EC 2.7.1.23). Catalysed by NAD+ kinase: MS7_0962.
  NAD+ <=> Nicotinamide. NAD+ + Histone N6-acetyl-L-lysine + H2O <=> Nicotinamide + Histone-L-lysine + O-Acetyl-ADP-ribose + H+ (R10633, EC 2.3.1.286). Catalysed by NAD-dependent protein deacetylase/lipoamidase: MS7_2220.
  NAD+ <=> Nicotinamide. NAD+ + Protein N6-acetyl-L-lysine + H2O <=> Nicotinamide + Protein lysine + O-Acetyl-ADP-ribose + H+ (R10634, EC 2.3.1.286). Catalysed by NAD-dependent protein deacetylase/lipoamidase: MS7_2220.
  dGDP <=> dGTP. dGTP + Pyruvate <=> dGDP + Phosphoenolpyruvate (R01858, EC 2.7.1.40). Catalysed by pyruvate kinase: pyk.
  dGDP <=> dGMP. ATP + dGMP <=> ADP + dGDP (R02090, EC 2.7.4.8). Catalysed by guanylate kinase: gmk.
  dCDP <=> dCMP. ATP + dCMP <=> ADP + dCDP (R01665, EC 2.7.4.25). Catalysed by CMP/dCMP kinase: cmk.
  Links Enzyme N6-(lipoyl)lysine + 4-Methyl-2-oxopentanoate and [Dihydrolipoyllysine-residue (2-methylpropanoyl)transferase] S-(3-methylbutanoyl)dihydrolipoyllysine. 4-Methyl-2-oxopentanoate + Enzyme N6-(lipoyl)lysine <=> [Dihydrolipoyllysine-residue (2-methylpropanoyl)transferase] S-(3-methylbutanoyl)dihydrolipoyllysine + CO2 (R01702, EC 1.2.4.4). Catalysed by 2-oxoisovalerate dehydrogenase E1 component subunit alpha: bfmBAA; 2-oxoisovalerate dehydrogenase E1 component subunit beta: bfmBAB.
  L-Alanine <=> Pyruvate. L-Alanine + NAD+ + H2O <=> Pyruvate + Ammonia + NADH + H+ (R00396, EC 1.4.1.1). Catalysed by alanine dehydrogenase: MS7_1395, MS7_1715.
  L-Alanine <=> D-Alanine (R00401, EC 5.1.1.1). Catalysed by alanine racemase: MS7_1355, alr (MS7_2087).
  2,3-Dihydroxytoluene <=> 2-Hydroxy-6-keto-2,4-heptadienoate. 2,3-Dihydroxytoluene + Oxygen <=> 2-Hydroxy-6-keto-2,4-heptadienoate (R04089, EC 1.13.11.2). Catalysed by catechol 2,3-dioxygenase: MS7_1151, MS7_2528.
  Formate <=> CO2. Formate + NAD+ <=> H+ + CO2 + NADH (R00519, EC 1.17.1.9). Catalysed by formate dehydrogenase: fdh1 (MS7_0170); formate dehydrogenase major subunit: MS7_2326.
  L-Citrulline <=> L-Arginine. L-Arginine + H2O <=> L-Citrulline + Ammonia (R00552, EC 3.5.3.6). Catalysed by arginine deiminase: arcA (MS7_2640).
  N(omega)-Hydroxyarginine <=> Nitric oxide. 2 N(omega)-Hydroxyarginine + Reduced flavodoxin + 2 Oxygen <=> 2 L-Citrulline + 2 Nitric oxide + Oxidized flavodoxin + 2 H2O (R11713, EC 1.14.14.47). Catalysed by nitric-oxide synthase, bacterial: nos (MS7_1949).
  D-Arginine <=> 5-Guanidino-2-oxopentanoate. D-Arginine + 2-Oxo acid <=> 5-Guanidino-2-oxopentanoate + D-Amino acid (R02924, EC 2.6.1.21). Catalysed by D-alanine transaminase: dat.
  L-Arginine <=> N(omega)-Hydroxyarginine. 2 L-Arginine + 2 Reduced flavodoxin + 2 Oxygen <=> 2 N(omega)-Hydroxyarginine + 2 Oxidized flavodoxin + 2 H2O (R11712, EC 1.14.14.47). Catalysed by nitric-oxide synthase, bacterial: nos.
  L-Citrulline <=> L-Arginine. 2 L-Arginine + 3 Reduced flavodoxin + 4 Oxygen <=> 2 L-Citrulline + 2 Nitric oxide + 3 Oxidized flavodoxin + 4 H2O (R11711, EC 1.14.14.47). Catalysed by nitric-oxide synthase, bacterial: nos.
  Indole <=> L-Tryptophan. L-Serine + Indole <=> L-Tryptophan + H2O (R00674, EC 4.2.1.20). Catalysed by tryptophan synthase alpha chain: trpA; tryptophan synthase beta chain: trpB.
  Pyridoxamine phosphate <=> Pyridoxamine. ATP + Pyridoxamine <=> ADP + Pyridoxamine phosphate (R02493, EC 2.7.1.35). Catalysed by pyridoxine kinase: pdxK.
  D-Gluconic acid <=> 6-Phospho-D-gluconate. ATP + D-Gluconic acid <=> ADP + 6-Phospho-D-gluconate (R01737, EC 2.7.1.12). Catalysed by gluconokinase: gntK (MS7_2509).
  O-Phospho-L-serine <=> L-Cysteine. O-Phospho-L-serine + Hydrogen sulfide <=> L-Cysteine + Orthophosphate (R07274, EC 2.5.1.47). Catalysed by cysteine synthase: cysK.
  Thiamine <=> 5-(2-Hydroxyethyl)-4-methylthiazole + 4-Amino-5-hydroxymethyl-2-methylpyrimidine. Thiamine + H2O <=> 4-Amino-5-hydroxymethyl-2-methylpyrimidine + 5-(2-Hydroxyethyl)-4-methylthiazole + H+ (R02133, EC 3.5.99.2). Catalysed by thiaminase (transcriptional activator TenA): tenA (MS7_2110).
  4-Amino-5-aminomethyl-2-methylpyrimidine <=> 4-Amino-5-hydroxymethyl-2-methylpyrimidine. 4-Amino-5-aminomethyl-2-methylpyrimidine + H2O <=> 4-Amino-5-hydroxymethyl-2-methylpyrimidine + Ammonia (R09993, EC 3.5.99.2). Catalysed by thiaminase (transcriptional activator TenA): tenA.
  Thymine <=> Thymidine. Thymidine + Orthophosphate <=> Thymine + 2-Deoxy-D-ribose 1-phosphate (R01570, EC 2.4.2.2). Catalysed by pyrimidine-nucleoside phosphorylase: pdp.
  Thymidine <=> dTMP. ATP + Thymidine <=> ADP + dTMP (R01567, EC 2.7.1.21). Catalysed by thymidine kinase: tdk (MS7_2135).
  7,8-Diaminononanoate <=> 8-Amino-7-(carboxyamino)nonanoate. 7,8-Diaminononanoate + CO2 <=> 8-Amino-7-(carboxyamino)nonanoate (R12933, EC 6.3.3.3). Catalysed by dethiobiotin synthetase: bioD.
  3-Hydroxypimeloyl-CoA <=> 3-Oxopimeloyl-CoA. 3-Hydroxypimeloyl-CoA + NAD+ <=> 3-Oxopimeloyl-CoA + NADH + H+ (R05305, EC 1.1.1.35). Catalysed by 3-hydroxyacyl-CoA dehydrogenase: MS7_0218.
  3-Oxopimeloyl-CoA <=> Glutaryl-CoA. 3-Oxopimeloyl-CoA + CoA <=> Glutaryl-CoA + Acetyl-CoA (R05586, EC 2.3.1.16). Catalysed by acetyl-CoA acyltransferase: MS7_0217.
  Biotin <=> Biotinyl-5'-AMP. ATP + Biotin <=> Diphosphate + Biotinyl-5'-AMP (R01074, EC 6.3.4.15). Catalysed by BirA family transcriptional regulator, biotin operon repressor / biotin---[acetyl-CoA-carboxylase] ligase: MS7_1412.
  Biotinyl-5'-AMP <=> Holo-[carboxylase]. Biotinyl-5'-AMP + Apo-[carboxylase] <=> AMP + Holo-[carboxylase] (R05145, EC 6.3.4.15). Catalysed by BirA family transcriptional regulator, biotin operon repressor / biotin---[acetyl-CoA-carboxylase] ligase: MS7_1412.
  Urea <=> HCO3-. Urea + 2 H2O <=> HCO3- + 2 Ammonia (R13420, EC 3.5.1.5). Catalysed by urease subunit alpha: ureC (MS7_2308); urease subunit beta: ureB (MS7_2307); urease subunit gamma: ureA (MS7_2306).
  Maltose <=> D-Glucose. Maltose + H2O <=> 2 D-Glucose (R00028, EC 3.2.1.20). Catalysed by alpha-glucosidase: malA.
  Tetrahydrobiopterin <=> 7,8-Dihydrobiopterin. Tetrahydrobiopterin + NADP+ <=> 7,8-Dihydrobiopterin + NADPH + H+ (R11765, EC 1.5.1.3). Catalysed by dihydrofolate reductase: folA.
  N-Acetylneuraminate <=> N-Acetyl-D-mannosamine. N-Acetylneuraminate <=> N-Acetyl-D-mannosamine + Pyruvate (R01811, EC 4.1.3.3). Catalysed by N-acetylneuraminate lyase: nanA (MS7_0305).
  Reduced FMN <=> FMN. Reduced FMN + NADP+ <=> FMN + NADPH + H+ (R05706, EC 1.5.1.38). Catalysed by FMN reductase: MS7_0329; FMN reductase (NADPH): nfrA (MS7_0372).
  L-Ribulose 5-phosphate <=> L-Ribulose. ATP + L-Ribulose <=> ADP + L-Ribulose 5-phosphate (R02439, EC 2.7.1.16). Catalysed by L-ribulokinase: araB.
  Molybdoenzyme molybdenum cofactor <=> Guanylyl molybdenum cofactor. Molybdoenzyme molybdenum cofactor + GTP <=> Guanylyl molybdenum cofactor + Diphosphate (R11581, EC 2.7.7.77). Catalysed by molybdenum cofactor guanylyltransferase: mobA (MS7_2288).
  5-Oxoproline <=> L-Glutamate. ATP + 5-Oxoproline + 2 H2O <=> ADP + Orthophosphate + L-Glutamate (R00251, EC 3.5.2.9). Catalysed by 5-oxoprolinase (ATP-hydrolysing) subunit A: MS7_1621.
  Propanoate <=> Propanoyl-CoA. ATP + Propanoate + CoA <=> AMP + Diphosphate + Propanoyl-CoA (R00925, EC 6.2.1.1). Catalysed by acetyl-CoA synthetase: MS7_1739, MS7_2613.
  Propanoate <=> Propanoyl-CoA. Acetyl-CoA + Propanoate <=> Acetate + Propanoyl-CoA (R00928, EC 2.8.3.1). Catalysed by propionate CoA-transferase: MS7_0221.
  Propanoate <=> Propanoyl phosphate. ATP + Propanoate <=> ADP + Propanoyl phosphate (R01353, EC 2.7.2.1). Catalysed by acetate kinase: ackA.
  D-Tagatose 6-phosphate <=> D-Tagatose 1,6-bisphosphate. D-Tagatose 6-phosphate + ATP <=> D-Tagatose 1,6-bisphosphate + ADP (R03236, EC 2.7.1.11, 2.7.1.144). Catalysed by 6-phosphofructokinase 1: pfkA; tagatose 6-phosphate kinase: lacC (MS7_2216).
  D-Tagatose 1,6-bisphosphate <=> D-Glyceraldehyde 3-phosphate. D-Tagatose 1,6-bisphosphate <=> Glycerone phosphate + D-Glyceraldehyde 3-phosphate (R01069, EC 4.1.2.40). Catalysed by tagatose 1,6-diphosphate aldolase: lacD (MS7_2215).

Name of this pathway: Metabolic pathways - Staphylococcus aureus subsp. aureus 11819-97 (CA-MRSA)
KEGG pathway suz01100
